Amino Acid Biosynthesis in an organism or community that the file does not name
Subsystem of 2016_01_18_meoh_models (marichards/methanococcus), a genome-scale metabolic model of an organism or community that the file does not name. It holds 13 reactions and 10 genes.

- L-Aspartate + 2-Oxoglutarate <-> Oxaloacetate + L-Glutamate in the cytosol. L-Aspartate:2-oxoglutarate aminotransferase (EC 2.6.1.1), encoded by mmp1396 or mmp1216 or mmp1072 or mmp0391 or mmp1527.
- 2-Oxoglutarate + L-Tyrosine <-> L-Glutamate + p-hydroxyphenylpyruvate in the cytosol. L-Tyrosine:2-oxoglutarate aminotransferase (EC 2.6.1.1, 2.6.1.9, 2.6.1.5, 2.6.1.57), encoded by (mmp0315 and mmp0316) or (mmp0713 and mmp0714).
- 2-Oxoglutarate + L-Isoleucine <-> L-Glutamate + 3MOP in the cytosol. L-Isoleucine:2-oxoglutarate aminotransferase (EC 2.6.1.42), encoded by mmp0132.
- 2-Oxoglutarate + L-Valine <-> 3-Methyl-2-oxobutanoate + L-Glutamate in the cytosol. L-Valine:2-oxoglutarate aminotransferase (EC 2.6.1.42, 2.6.1.6), encoded by mmp0132.
- 2-Oxoglutarate + L-Phenylalanine <-> L-Glutamate + Phenylpyruvate in the cytosol. L-Phenylalanine:2-oxoglutarate aminotransferase (EC 2.6.1.1, 2.6.1.9, 2.6.1.5, 2.6.1.57, 2.6.1.58), encoded by (mmp0315 and mmp0316) or (mmp0713 and mmp0714).
- 2-Oxoglutarate + 4-Hydroxy-L-glutamate <-> L-Glutamate + 4-Hydroxy-2-oxoglutarate in the cytosol. 4-Hydroxy-L-glutamate:2-oxoglutarate aminotransferase (EC 2.6.1.23, 2.6.1.1), encoded by mmp1396 or mmp1216 or mmp1072.
- 2-Oxoglutarate + L-Tryptophan <-> L-Glutamate + Indolepyruvate in the cytosol. L-Tryptophan:2-oxoglutarate aminotransferase (EC 2.6.1.27), encoded by (mmp0315 and mmp0316) or (mmp0713 and mmp0714).
- CoA + Oxidizedferredoxin + Indolepyruvate <-> H+ + CO2 + Reducedferredoxin + S-2-(Indol-3-yl)acetyl-CoA in the cytosol. indolepyruvate ferredoxin oxidoreductase, encoded by (mmp0315 and mmp0316) or (mmp0713 and mmp0714).
- CoA + Oxidizedferredoxin + p-hydroxyphenylpyruvate <-> H+ + CO2 + Reducedferredoxin + 4-Hydroxyphenylacetyl-CoA in the cytosol. Hydroxyphenylpyruvate ferredoxin oxidoreductase, encoded by (mmp0315 and mmp0316) or (mmp0713 and mmp0714).
- CoA + Oxidizedferredoxin + Phenylpyruvate <-> H+ + CO2 + Reducedferredoxin + Phenylacetyl-CoA in the cytosol. Phenylpyruvate ferredoxin oxidoreductase, encoded by (mmp0315 and mmp0316) or (mmp0713 and mmp0714).
- H+ + CoA + ATP + Indoleacetate -> PPi + AMP + S-2-(Indol-3-yl)acetyl-CoA in the cytosol. Indoleacetate:CoA ligase, encoded by (mmp0315 and mmp0316) or (mmp0713 and mmp0714).
- H+ + CoA + ATP + 4-Hydroxyphenylacetate -> PPi + AMP + 4-Hydroxyphenylacetyl-CoA in the cytosol. 4-Hydroxyphenylacetate:CoA ligase (AMP-forming) (EC 6.2.1.30, 6.2.1.-), encoded by (mmp0315 and mmp0316) or (mmp0713 and mmp0714).
- CoA + ATP + PACT -> PPi + AMP + Phenylacetyl-CoA in the cytosol. Phenylacetate:CoA ligase (EC 6.2.1.30), encoded by (mmp0315 and mmp0316) or (mmp0713 and mmp0714).

Genes: mmp1396, mmp1216, mmp1072, mmp0391, mmp1527, mmp0315, mmp0316, mmp0713, mmp0714, mmp0132